MetaCyc:D-galactose detoxification in an organism or community that the file does not name
Subsystem of Model Exported from COBRA Toolbox (emilpaulitz/PCM), a genome-scale metabolic model of an organism or community that the file does not name. It holds 6 reactions.

- Uridine triphosphate + alpha-D-Galactose 1-phosphate + 0.447799 prot_standard → Diphosphate, Pyrophosphate + UDP-alpha-D-galactose + H+, proton in the chloroplast. UTP:alpha-D-galactose-1-phosphate uridylyltransferase (EC 2.7.7.10, 2.7.7.64), no gene assigned. Evidence and GPR from Uniprot or BRENDA
- Diphosphate, Pyrophosphate + UDP-alpha-D-galactose + H+, proton + 0.447799 prot_standard → Uridine triphosphate + alpha-D-Galactose 1-phosphate in the chloroplast. UTP:alpha-D-galactose-1-phosphate uridylyltransferase (reversible) (EC 2.7.7.10, 2.7.7.64), no gene assigned. Evidence and GPR from Uniprot or BRENDA
- Adenosine 5-diphosphate + alpha-D-Galactose 1-phosphate + 0.447799 prot_standard → Adenosine 5-triphosphate + H+, proton + alpha-D-Galactose in the chloroplast. ATP:alpha-D-galactose 1-phosphotransferase (reversible) (EC 2.7.1.6), no gene assigned. Evidence and GPR from Uniprot or BRENDA
- Adenosine 5-triphosphate + H+, proton + alpha-D-Galactose + 0.447799 prot_standard → Adenosine 5-diphosphate + alpha-D-Galactose 1-phosphate in the chloroplast. ATP:alpha-D-galactose 1-phosphotransferase (EC 2.7.1.6), no gene assigned. Evidence and GPR from Uniprot or BRENDA
- UDP-alpha-D-galactose + 0.447799 prot_standard → UDP-Glucose in the chloroplast. UDPG epimerase (reversible) (EC 5.1.3.2), no gene assigned.
- UDP-Glucose + 0.447799 prot_standard → UDP-alpha-D-galactose in the chloroplast. UDPG epimerase (EC 5.1.3.2), no gene assigned.